One subsystem of XR_BF (itsamit/BovineGut), a genome-scale metabolic model of an organism or community that the file does not name: 14 reactions and 10 genes.
The model file names no subsystems; reactions are grouped by the subsystem or pathway that their identifiers have in BiGG, VMH, KEGG or MetaCyc, so a group may be only a fragment of its pathway.

1. UDP N acetylmuramoyl L alanyl D glutamate L lysine gamma ligase ADP forming, EC 6.3.2.7
   UDP-N-acetylmuramoyl-L-alanyl-D-glutamate + ATP + L-Lysine <=> UDP-N-acetylmuramoyl-L-alanyl-D-glutamyl-L-lysine + ADP + Phosphate + H+  (c0bf)
   Genes: fig|6666666.1032887.peg.44

2. Undecaprenyl-diphosphate phosphohydrolase, EC 3.6.1.27
   H2O + Bactoprenyl diphosphate => Phosphate + 2 H+ + Undecaprenylphosphate  (c0bf)
   Genes: fig|6666666.1032887.peg.4032

3. UDPMurAcoyl L Ala D gamma Glu L Lys D Ala D Ala undecaprenyl phosphate phospho N acetylmuramoyl pentapeptide transferase, EC 2.7.8.13
   Undecaprenylphosphate + UDPMurAc(oyl-L-Ala-D-gamma-Glu-L-Lys-D-Ala-D-Ala) <=> MurAc(oyl-L-Ala-D-gamma-Glu-L-Lys-D-Ala-D-Ala)-diphospho- undecaprenol + UMP  (c0bf)
   Genes: fig|6666666.1032887.peg.635

4. UDP N acetylmuramoyl L alanyl gamma D glutamyl meso 2 6 diaminopimeloyl D alanyl D alanine undecaprenyl phosphate phospho N acetylmuramoyl pentapeptide transferase, EC 2.7.8.13
   UDP-N-acetylmuramoyl-L-alanyl-D-glutamyl-6-carboxy-L-lysyl-D-alanyl- D-alanine + Undecaprenylphosphate <=> UMP + Undecaprenyl-diphospho-N-acetylmuramoyl-L-alanyl-D-glutamyl-meso-2-6-diaminopimeloyl-D-alanyl-D-alanine  (c0bf)
   Genes: fig|6666666.1032887.peg.635

5. UDP N acetyl D glucosamine undecaprenyl diphospho N acetylmuramoyl L alanyl gamma D glutamyl meso 2 6 diaminopimeloyl D alanyl D alanine 4 beta N acetylglucosaminlytransferase, EC 2.4.1.227
   UDP-N-acetylglucosamine + Undecaprenyl-diphospho-N-acetylmuramoyl-L-alanyl-D-glutamyl-meso-2-6-diaminopimeloyl-D-alanyl-D-alanine <=> UDP + Undecaprenyl-diphospho-N-acetylmuramoyl--N-acetylglucosamine-L-ala-D-glu-meso-2-6-diaminopimeloyl-D-ala-D-ala  (c0bf)
   Genes: fig|6666666.1032887.peg.2563

6. UDP N acetyl D glucosamine N acetyl alpha D muramyloyl L Ala gamma D Glu L Lys D Ala D Ala diphosphoundecaprenol 4 beta N acetylglucosaminlytransferase, EC 2.4.1.227
   UDP-N-acetylglucosamine + MurAc(oyl-L-Ala-D-gamma-Glu-L-Lys-D-Ala-D-Ala)-diphospho- undecaprenol <=> UDP + Undecaprenyl-diphospho-N-acetylmuramoyl-(N-acetylglucosamine)-L-alanyl-gamma-D-glutamyl-L-lysyl-D-alanyl-D-alanine  (c0bf)
   Genes: fig|6666666.1032887.peg.2563

7. Undecaprenyl diphospho N acetylmuramoyl N acetylglucosamine L alanyl gamma D glutamyl L lysyl D alanyl D alanine ammonia ligase ADP forming, EC 6.3.5.-
   Undecaprenyl-diphospho-N-acetylmuramoyl-(N-acetylglucosamine)-L-alanyl-gamma-D-glutamyl-L-lysyl-D-alanyl-D-alanine + ATP + NH3 => Undecaprenyl-diphospho-N-acetylmuramoyl-(N-acetylglucosamine)-L-alanyl-D-isoglutaminyl-L-lysyl-D-alanyl-D-alanine + ADP + Phosphate + H+  (c0bf)
   Genes: fig|6666666.1032887.peg.3149

8. UDP N acetylmuramoyl L alanyl D glutamate L lysine gamma ligase ADP forming, EC 6.3.2.7
   L-Lysine + UDP-N-acetylmuramoyl-L-alanyl-D-glutamate + ATP <=> UDP-N-acetylmuramoyl-L-alanyl-D-glutamyl-L-lysine + ADP + Phosphate + H+  (c0pr)
   Genes: fig|6666666.670881.peg.194

9. Undecaprenyl-diphosphate phosphohydrolase, EC 3.6.1.27
   H2O + Bactoprenyl diphosphate => Phosphate + 2 H+ + Undecaprenylphosphate  (c0pr)
   Genes: fig|6666666.670881.peg.1929

10. UDPMurAcoyl L Ala D gamma Glu L Lys D Ala D Ala undecaprenyl phosphate phospho N acetylmuramoyl pentapeptide transferase, EC 2.7.8.13
   Undecaprenylphosphate + UDPMurAc(oyl-L-Ala-D-gamma-Glu-L-Lys-D-Ala-D-Ala) <=> MurAc(oyl-L-Ala-D-gamma-Glu-L-Lys-D-Ala-D-Ala)-diphospho- undecaprenol + UMP  (c0pr)
   Genes: fig|6666666.670881.peg.2439

11. UDP N acetylmuramoyl L alanyl gamma D glutamyl meso 2 6 diaminopimeloyl D alanyl D alanine undecaprenyl phosphate phospho N acetylmuramoyl pentapeptide transferase, EC 2.7.8.13
   UDP-N-acetylmuramoyl-L-alanyl-D-glutamyl-6-carboxy-L-lysyl-D-alanyl- D-alanine + Undecaprenylphosphate <=> UMP + Undecaprenyl-diphospho-N-acetylmuramoyl-L-alanyl-D-glutamyl-meso-2-6-diaminopimeloyl-D-alanyl-D-alanine  (c0pr)
   Genes: fig|6666666.670881.peg.2439

12. UDP N acetyl D glucosamine undecaprenyl diphospho N acetylmuramoyl L alanyl gamma D glutamyl meso 2 6 diaminopimeloyl D alanyl D alanine 4 beta N acetylglucosaminlytransferase, EC 2.4.1.227
   UDP-N-acetylglucosamine + Undecaprenyl-diphospho-N-acetylmuramoyl-L-alanyl-D-glutamyl-meso-2-6-diaminopimeloyl-D-alanyl-D-alanine <=> UDP + Undecaprenyl-diphospho-N-acetylmuramoyl--N-acetylglucosamine-L-ala-D-glu-meso-2-6-diaminopimeloyl-D-ala-D-ala  (c0pr)
   Genes: fig|6666666.670881.peg.2442

13. UDP N acetyl D glucosamine N acetyl alpha D muramyloyl L Ala gamma D Glu L Lys D Ala D Ala diphosphoundecaprenol 4 beta N acetylglucosaminlytransferase, EC 2.4.1.227
   UDP-N-acetylglucosamine + MurAc(oyl-L-Ala-D-gamma-Glu-L-Lys-D-Ala-D-Ala)-diphospho- undecaprenol <=> UDP + Undecaprenyl-diphospho-N-acetylmuramoyl-(N-acetylglucosamine)-L-alanyl-gamma-D-glutamyl-L-lysyl-D-alanyl-D-alanine  (c0pr)
   Genes: fig|6666666.670881.peg.2442

14. Undecaprenyl diphospho N acetylmuramoyl N acetylglucosamine L alanyl gamma D glutamyl L lysyl D alanyl D alanine ammonia ligase ADP forming, EC 6.3.5.-
   Undecaprenyl-diphospho-N-acetylmuramoyl-(N-acetylglucosamine)-L-alanyl-gamma-D-glutamyl-L-lysyl-D-alanyl-D-alanine + ATP + NH3 => Undecaprenyl-diphospho-N-acetylmuramoyl-(N-acetylglucosamine)-L-alanyl-D-isoglutaminyl-L-lysyl-D-alanyl-D-alanine + ADP + Phosphate + H+  (c0pr)
   Genes: fig|6666666.670881.peg.2183

Genes: fig|6666666.1032887.peg.2563, fig|6666666.1032887.peg.635, fig|6666666.1032887.peg.44, fig|6666666.1032887.peg.3149, fig|6666666.1032887.peg.4032, fig|6666666.670881.peg.2442, fig|6666666.670881.peg.2439, fig|6666666.670881.peg.194, fig|6666666.670881.peg.2183, fig|6666666.670881.peg.1929

Subsystem: Peptidoglycan biosynthesis